# Metabolic pathways - Pseudozyma flocculosa (part 1 of 8)
KEGG pathway pfp01100
Organism: Pseudozyma flocculosa (Eukaryotes > Fungi > Basidiomycetes > Ustilaginomycetes)
Projected from a reference pathway through KEGG orthologs, so not all of it need apply to this organism.
Class: Pathway map

[beta-Oxidation (module M00087, complete in this genome)]
1) Palmitoyl-CoA <=> trans-Hexadec-2-enoyl-CoA. Palmitoyl-CoA + FAD <=> trans-Hexadec-2-enoyl-CoA + FADH2 (R01279, EC 1.3.3.6, 1.3.8.7). Catalysed by acyl-CoA oxidase: PFL1_00110, PFL1_00646, PFL1_02722, PFL1_06738; acyl-CoA dehydrogenase: PFL1_00924, PFL1_03371, PFL1_04772.
2) trans-Hexadec-2-enoyl-CoA <=> (S)-3-Hydroxyhexadecanoyl-CoA. (S)-3-Hydroxyhexadecanoyl-CoA <=> trans-Hexadec-2-enoyl-CoA + H2O (R04738, EC 4.2.1.17). Catalysed by enoyl-CoA hydratase: PFL1_06389.
3) (S)-3-Hydroxyhexadecanoyl-CoA <=> 3-Oxopalmitoyl-CoA. (S)-3-Hydroxyhexadecanoyl-CoA + NAD+ <=> 3-Oxopalmitoyl-CoA + NADH + H+ (R04737, EC 1.1.1.35). Catalysed by 3-hydroxyacyl-CoA dehydrogenase: PFL1_02306.
4) 3-Oxopalmitoyl-CoA <=> Tetradecanoyl-CoA + Acetyl-CoA. Tetradecanoyl-CoA + Acetyl-CoA <=> CoA + 3-Oxopalmitoyl-CoA (R03991, EC 2.3.1.16). Catalysed by acetyl-CoA acyltransferase 2: PFL1_05545; acetyl-CoA acyltransferase 1: PFL1_02342, PFL1_03840, PFL1_03866.
5) Tetradecanoyl-CoA <=> trans-Tetradec-2-enoyl-CoA. Tetradecanoyl-CoA + FAD <=> trans-Tetradec-2-enoyl-CoA + FADH2 (R03990, EC 1.3.3.6, 1.3.8.7). Catalysed by acyl-CoA oxidase: PFL1_00110, PFL1_00646, PFL1_02722, PFL1_06738; acyl-CoA dehydrogenase: PFL1_00924, PFL1_03371, PFL1_04772.
6) trans-Tetradec-2-enoyl-CoA <=> (S)-3-Hydroxytetradecanoyl-CoA. (S)-3-Hydroxytetradecanoyl-CoA <=> trans-Tetradec-2-enoyl-CoA + H2O (R04740, EC 4.2.1.17). Catalysed by enoyl-CoA hydratase: PFL1_06389.
7) (S)-3-Hydroxytetradecanoyl-CoA <=> 3-Oxotetradecanoyl-CoA. (S)-3-Hydroxytetradecanoyl-CoA + NAD+ <=> 3-Oxotetradecanoyl-CoA + NADH (R04739, EC 1.1.1.35). Catalysed by 3-hydroxyacyl-CoA dehydrogenase: PFL1_02306.
8) 3-Oxotetradecanoyl-CoA <=> Lauroyl-CoA + Acetyl-CoA. Lauroyl-CoA + Acetyl-CoA <=> CoA + 3-Oxotetradecanoyl-CoA (R03858, EC 2.3.1.16). Catalysed by acetyl-CoA acyltransferase 2: PFL1_05545; acetyl-CoA acyltransferase 1: PFL1_02342, PFL1_03840, PFL1_03866.
9) Lauroyl-CoA <=> 2-trans-Dodecenoyl-CoA. Lauroyl-CoA + FAD <=> 2-trans-Dodecenoyl-CoA + FADH2 (R03857, EC 1.3.3.6, 1.3.8.7). Catalysed by acyl-CoA oxidase: PFL1_00110, PFL1_00646, PFL1_02722, PFL1_06738; acyl-CoA dehydrogenase: PFL1_00924, PFL1_03371, PFL1_04772.
10) 2-trans-Dodecenoyl-CoA <=> (S)-3-Hydroxydodecanoyl-CoA. (S)-3-Hydroxydodecanoyl-CoA <=> 2-trans-Dodecenoyl-CoA + H2O (R04170, EC 4.2.1.17). Catalysed by enoyl-CoA hydratase: PFL1_06389.
11) (S)-3-Hydroxydodecanoyl-CoA <=> 3-Oxododecanoyl-CoA. (S)-3-Hydroxydodecanoyl-CoA + NAD+ <=> 3-Oxododecanoyl-CoA + NADH + H+ (R04741, EC 1.1.1.35). Catalysed by 3-hydroxyacyl-CoA dehydrogenase: PFL1_02306.
12) 3-Oxododecanoyl-CoA <=> Decanoyl-CoA + Acetyl-CoA. Decanoyl-CoA + Acetyl-CoA <=> CoA + 3-Oxododecanoyl-CoA (R04742, EC 2.3.1.16). Catalysed by acetyl-CoA acyltransferase 2: PFL1_05545; acetyl-CoA acyltransferase 1: PFL1_02342, PFL1_03840, PFL1_03866.
13) Decanoyl-CoA <=> trans-Dec-2-enoyl-CoA. Decanoyl-CoA + FAD <=> trans-Dec-2-enoyl-CoA + FADH2 (R04754, EC 1.3.3.6, 1.3.8.7). Catalysed by acyl-CoA oxidase: PFL1_00110, PFL1_00646, PFL1_02722, PFL1_06738; acyl-CoA dehydrogenase: PFL1_00924, PFL1_03371, PFL1_04772.
14) trans-Dec-2-enoyl-CoA <=> (S)-Hydroxydecanoyl-CoA. (S)-Hydroxydecanoyl-CoA <=> trans-Dec-2-enoyl-CoA + H2O (R04744, EC 4.2.1.17). Catalysed by enoyl-CoA hydratase: PFL1_06389.
15) (S)-Hydroxydecanoyl-CoA <=> 3-Oxodecanoyl-CoA. (S)-Hydroxydecanoyl-CoA + NAD+ <=> 3-Oxodecanoyl-CoA + NADH + H+ (R04743, EC 1.1.1.35). Catalysed by 3-hydroxyacyl-CoA dehydrogenase: PFL1_02306.
16) 3-Oxodecanoyl-CoA <=> Octanoyl-CoA + Acetyl-CoA. Octanoyl-CoA + Acetyl-CoA <=> CoA + 3-Oxodecanoyl-CoA (R03778, EC 2.3.1.16). Catalysed by acetyl-CoA acyltransferase 2: PFL1_05545; acetyl-CoA acyltransferase 1: PFL1_02342, PFL1_03840, PFL1_03866.
17) Octanoyl-CoA <=> trans-Oct-2-enoyl-CoA. Octanoyl-CoA + FAD <=> trans-Oct-2-enoyl-CoA + FADH2 (R03777, EC 1.3.3.6, 1.3.8.7). Catalysed by acyl-CoA oxidase: PFL1_00110, PFL1_00646, PFL1_02722, PFL1_06738; acyl-CoA dehydrogenase: PFL1_00924, PFL1_03371, PFL1_04772.
18) trans-Oct-2-enoyl-CoA <=> (S)-3-Hydroxyoctanoyl-CoA. (S)-3-Hydroxyoctanoyl-CoA <=> trans-Oct-2-enoyl-CoA + H2O (R04746, EC 4.2.1.17). Catalysed by enoyl-CoA hydratase: PFL1_06389.
19) (S)-3-Hydroxyoctanoyl-CoA <=> 3-Oxooctanoyl-CoA. (S)-3-Hydroxyoctanoyl-CoA + NAD+ <=> 3-Oxooctanoyl-CoA + NADH + H+ (R04745, EC 1.1.1.35). Catalysed by 3-hydroxyacyl-CoA dehydrogenase: PFL1_02306.
20) 3-Oxooctanoyl-CoA <=> Hexanoyl-CoA + Acetyl-CoA. Hexanoyl-CoA + Acetyl-CoA <=> CoA + 3-Oxooctanoyl-CoA (R04747, EC 2.3.1.16). Catalysed by acetyl-CoA acyltransferase 2: PFL1_05545; acetyl-CoA acyltransferase 1: PFL1_02342, PFL1_03840, PFL1_03866.
21) Hexanoyl-CoA <=> trans-Hex-2-enoyl-CoA. Hexanoyl-CoA + FAD <=> trans-Hex-2-enoyl-CoA + FADH2 (R04751, EC 1.3.3.6, 1.3.8.5, 1.3.8.7). Catalysed by acyl-CoA oxidase: PFL1_00110, PFL1_00646, PFL1_02722, PFL1_06738; acyl-CoA dehydrogenase: PFL1_00924, PFL1_03371, PFL1_04772; short-chain 2-methylacyl-CoA dehydrogenase: PFL1_06787.
22) trans-Hex-2-enoyl-CoA <=> (S)-Hydroxyhexanoyl-CoA. (S)-Hydroxyhexanoyl-CoA <=> trans-Hex-2-enoyl-CoA + H2O (R04749, EC 4.2.1.17). Catalysed by enoyl-CoA hydratase: PFL1_06389.
23) (S)-Hydroxyhexanoyl-CoA <=> 3-Oxohexanoyl-CoA. (S)-Hydroxyhexanoyl-CoA + NAD+ <=> 3-Oxohexanoyl-CoA + NADH + H+ (R04748, EC 1.1.1.35). Catalysed by 3-hydroxyacyl-CoA dehydrogenase: PFL1_02306.
24) 3-Oxohexanoyl-CoA <=> Butanoyl-CoA + Acetyl-CoA. Acetyl-CoA + Butanoyl-CoA <=> CoA + 3-Oxohexanoyl-CoA (R01177, EC 2.3.1.16, 2.3.1.9). Catalysed by acetyl-CoA C-acetyltransferase: PFL1_02504; acetyl-CoA acyltransferase 2: PFL1_05545; acetyl-CoA acyltransferase 1: PFL1_02342, PFL1_03840, PFL1_03866.
25) Butanoyl-CoA <=> Crotonoyl-CoA. Butanoyl-CoA + FAD <=> FADH2 + Crotonoyl-CoA (R01175, EC 1.3.3.6, 1.3.8.7). Catalysed by acyl-CoA oxidase: PFL1_00110, PFL1_00646, PFL1_02722, PFL1_06738; acyl-CoA dehydrogenase: PFL1_00924, PFL1_03371, PFL1_04772; short-chain 2-methylacyl-CoA dehydrogenase: PFL1_06787.
26) Crotonoyl-CoA <=> (S)-3-Hydroxybutanoyl-CoA. (S)-3-Hydroxybutanoyl-CoA <=> Crotonoyl-CoA + H2O (R03026, EC 4.2.1.17). Catalysed by enoyl-CoA hydratase: PFL1_06389.
27) (S)-3-Hydroxybutanoyl-CoA <=> Acetoacetyl-CoA. (S)-3-Hydroxybutanoyl-CoA + NAD+ <=> Acetoacetyl-CoA + NADH + H+ (R01975, EC 1.1.1.35). Catalysed by 3-hydroxyacyl-CoA dehydrogenase: PFL1_02306.
28) Acetoacetyl-CoA <=> Acetyl-CoA. 2 Acetyl-CoA <=> CoA + Acetoacetyl-CoA (R00238, EC 2.3.1.16, 2.3.1.9). Catalysed by acetyl-CoA C-acetyltransferase: PFL1_02504; acetyl-CoA acyltransferase 2: PFL1_05545; acetyl-CoA acyltransferase 1: PFL1_02342, PFL1_03840, PFL1_03866.

[Ergocalciferol biosynthesis, FPP => ergosterol/ergocalciferol (module M00102, complete in this genome)]
1) trans,trans-Farnesyl diphosphate <=> Presqualene diphosphate. 2 trans,trans-Farnesyl diphosphate <=> Diphosphate + Presqualene diphosphate (R00702, EC 2.5.1.21). Catalysed by farnesyl-diphosphate farnesyltransferase: PFL1_05706.
2) Presqualene diphosphate <=> Squalene. Presqualene diphosphate + NADPH + H+ <=> Diphosphate + Squalene + NADP+ (R02872, EC 2.5.1.21). Catalysed by farnesyl-diphosphate farnesyltransferase: PFL1_05706.
3) Squalene <=> (S)-2,3-Epoxysqualene. Squalene + Oxygen + [Reduced NADPH---hemoprotein reductase] <=> (S)-2,3-Epoxysqualene + [Oxidized NADPH---hemoprotein reductase] + H2O (R02874, EC 1.14.14.17). Catalysed by squalene monooxygenase: PFL1_01556.
4) (S)-2,3-Epoxysqualene <=> Lanosterol (R03199, EC 5.4.99.7). Catalysed by lanosterol synthase: PFL1_02548.
5) Lanosterol <=> 4,4-Dimethyl-5alpha-cholesta-8,14,24-trien-3beta-ol. Lanosterol + 3 [Reduced NADPH---hemoprotein reductase] + 3 Oxygen <=> 4,4-Dimethyl-5alpha-cholesta-8,14,24-trien-3beta-ol + Formate + 3 [Oxidized NADPH---hemoprotein reductase] + 4 H2O (R05640, EC 1.14.14.154). Catalysed by sterol 14alpha-demethylase: PFL1_01234.
6) 4,4-Dimethyl-5alpha-cholesta-8,14,24-trien-3beta-ol <=> 14-Demethyllanosterol. 14-Demethyllanosterol + NADP+ <=> 4,4-Dimethyl-5alpha-cholesta-8,14,24-trien-3beta-ol + NADPH + H+ (R05639, EC 1.3.1.70). Catalysed by Delta14-sterol reductase: PFL1_01226.
7) 14-Demethyllanosterol <=> 4alpha-Methylzymosterol-4-carboxylate. 14-Demethyllanosterol + 6 Ferrocytochrome b5 + 3 Oxygen + 6 H+ <=> 4alpha-Methylzymosterol-4-carboxylate + 6 Ferricytochrome b5 + 4 H2O (R07509, EC 1.14.18.9). Catalysed by methylsterol monooxygenase: PFL1_02622.
8) 4alpha-Methylzymosterol-4-carboxylate <=> 3-Keto-4-methylzymosterol. 4alpha-Methylzymosterol-4-carboxylate + NADP+ <=> 3-Keto-4-methylzymosterol + NADPH + H+ + CO2 (R07494, EC 1.1.1.170). Catalysed by sterol-4alpha-carboxylate 3-dehydrogenase (decarboxylating): PFL1_03818.
9) 3-Keto-4-methylzymosterol <=> 4alpha-Methylzymosterol. 3-Keto-4-methylzymosterol + NADPH + H+ <=> 4alpha-Methylzymosterol + NADP+ (R07495, EC 1.1.1.270). Catalysed by 3-keto steroid reductase: PFL1_04973.
10) 4alpha-Methylzymosterol <=> 4alpha-Carboxy-5alpha-cholesta-8,24-dien-3beta-ol. 4alpha-Methylzymosterol + 6 Ferrocytochrome b5 + 3 Oxygen + 6 H+ <=> 4alpha-Carboxy-5alpha-cholesta-8,24-dien-3beta-ol + 6 Ferricytochrome b5 + 4 H2O (R12403, EC 1.14.18.9). Catalysed by methylsterol monooxygenase: PFL1_02622.
11) 4alpha-Carboxy-5alpha-cholesta-8,24-dien-3beta-ol <=> Zymosterone. 4alpha-Carboxy-5alpha-cholesta-8,24-dien-3beta-ol + NADP+ <=> Zymosterone + NADPH + H+ + CO2 (R12404, EC 1.1.1.170). Catalysed by sterol-4alpha-carboxylate 3-dehydrogenase (decarboxylating): PFL1_03818.
12) Zymosterone <=> Zymosterol. Zymosterone + NADPH + H+ <=> Zymosterol + NADP+ (R12405, EC 1.1.1.270). Catalysed by 3-keto steroid reductase: PFL1_04973.
13) Zymosterol <=> Fecosterol. S-Adenosyl-L-methionine + Zymosterol <=> S-Adenosyl-L-homocysteine + Fecosterol (R04427, EC 2.1.1.41). Catalysed by sterol 24-C-methyltransferase: PFL1_05601.
14) Fecosterol <=> Episterol (R07497). Catalysed by C-8 sterol isomerase: PFL1_00125.
15) Episterol <=> 5-Dehydroepisterol. Episterol + 2 Ferrocytochrome b5 + Oxygen + 2 H+ <=> 5-Dehydroepisterol + 2 Ferricytochrome b5 + 2 H2O (R07491, EC 1.14.19.20). Catalysed by Delta7-sterol 5-desaturase: PFL1_02493.
16) 5-Dehydroepisterol <=> Ergosta-5,7,22,24(28)-tetraen-3beta-ol. 5-Dehydroepisterol + NADPH + H+ + Oxygen <=> Ergosta-5,7,22,24(28)-tetraen-3beta-ol + NADP+ + 2 H2O (R07506, EC 1.14.19.41). Catalysed by sterol 22-desaturase: PFL1_03644.
17) Ergosta-5,7,22,24(28)-tetraen-3beta-ol <=> Ergosterol. Ergosterol + NADP+ <=> Ergosta-5,7,22,24(28)-tetraen-3beta-ol + NADPH + H+ (R05641, EC 1.3.1.71). Catalysed by Delta24(24(1))-sterol reductase: PFL1_05816.
18) Ergosterol <=> Vitamin D2. Ergosterol + hn <=> Vitamin D2 (R03677). Non-enzymatic.

[Citrate cycle (TCA cycle, Krebs cycle) (module M00009, complete in this genome)]
1) Acetyl-CoA + Oxaloacetate <=> Citrate. Citrate + CoA <=> Acetyl-CoA + H2O + Oxaloacetate (R00351, EC 2.3.3.1). Catalysed by citrate synthase: PFL1_03713, PFL1_05068.
2) Citrate <=> Isocitrate. Citrate <=> cis-Aconitate + H2O (R01325, EC 4.2.1.3). Catalysed by aconitate hydratase: PFL1_01292. Then: Isocitrate <=> cis-Aconitate + H2O (R01900, EC 4.2.1.3). Catalysed by aconitate hydratase: PFL1_01292. Alternatively: Citrate <=> Isocitrate (R01324, EC 4.2.1.3). Catalysed by aconitate hydratase: PFL1_01292.
3) Isocitrate <=> 2-Oxoglutarate. Isocitrate + NADP+ <=> Oxalosuccinate + NADPH + H+ (R01899, EC 1.1.1.42). Catalysed by isocitrate dehydrogenase: PFL1_02063. Then: Oxalosuccinate <=> 2-Oxoglutarate + CO2 (R00268, EC 1.1.1.42). Catalysed by isocitrate dehydrogenase: PFL1_02063. Alternatively: Isocitrate + NADP+ <=> 2-Oxoglutarate + CO2 + NADPH + H+ (R00267, EC 1.1.1.42). Catalysed by isocitrate dehydrogenase: PFL1_02063. Alternatively: Isocitrate + NAD+ <=> 2-Oxoglutarate + CO2 + NADH + H+ (R00709, EC 1.1.1.41). Catalysed by isocitrate dehydrogenase (NAD+): PFL1_04228, PFL1_04229.
4) 2-Oxoglutarate + Enzyme N6-(lipoyl)lysine => [Dihydrolipoyllysine-residue succinyltransferase] S-succinyldihydrolipoyllysine. 2-Oxoglutarate + Thiamin diphosphate <=> 3-Carboxy-1-hydroxypropyl-ThPP + CO2 (R00621, EC 1.2.4.2). Catalysed by 2-oxoglutarate dehydrogenase E1 component: PFL1_05771. Then: 3-Carboxy-1-hydroxypropyl-ThPP + Enzyme N6-(lipoyl)lysine <=> [Dihydrolipoyllysine-residue succinyltransferase] S-succinyldihydrolipoyllysine + Thiamin diphosphate (R03316, EC 1.2.4.2). Catalysed by 2-oxoglutarate dehydrogenase E1 component: PFL1_05771. Alternatively: 2-Oxoglutarate + Enzyme N6-(lipoyl)lysine <=> [Dihydrolipoyllysine-residue succinyltransferase] S-succinyldihydrolipoyllysine + CO2 (R01700, EC 1.2.4.2). Catalysed by 2-oxoglutarate dehydrogenase E1 component: PFL1_05771.
5) [Dihydrolipoyllysine-residue succinyltransferase] S-succinyldihydrolipoyllysine => Succinyl-CoA + Enzyme N6-(dihydrolipoyl)lysine. Succinyl-CoA + Enzyme N6-(dihydrolipoyl)lysine <=> CoA + [Dihydrolipoyllysine-residue succinyltransferase] S-succinyldihydrolipoyllysine (R02570, EC 2.3.1.61). Catalysed by 2-oxoglutarate dehydrogenase E2 component (dihydrolipoamide succinyltransferase): PFL1_05902.
6) Enzyme N6-(dihydrolipoyl)lysine <=> Enzyme N6-(lipoyl)lysine. Enzyme N6-(dihydrolipoyl)lysine + NAD+ <=> Enzyme N6-(lipoyl)lysine + NADH + H+ (R07618, EC 1.8.1.4). Catalysed by dihydrolipoyl dehydrogenase: PFL1_01705.
7) Succinyl-CoA <=> Succinate. GTP + Succinate + CoA <=> GDP + Orthophosphate + Succinyl-CoA (R00432, EC 6.2.1.4). Catalysed by succinyl-CoA synthetase alpha subunit: PFL1_00311, PFL1_03539; succinyl-CoA synthetase beta subunit: PFL1_03519. Alternatively: ITP + Succinate + CoA <=> IDP + Orthophosphate + Succinyl-CoA (R00727, EC 6.2.1.4). Catalysed by succinyl-CoA synthetase alpha subunit: PFL1_00311, PFL1_03539; succinyl-CoA synthetase beta subunit: PFL1_03519.
8) Succinate <=> Fumarate. Quinone + Succinate <=> Hydroquinone + Fumarate (R02164, EC 1.3.5.1). Catalysed by succinate dehydrogenase (ubiquinone) flavoprotein subunit: PFL1_04040; succinate dehydrogenase (ubiquinone) iron-sulfur subunit: PFL1_02798; succinate dehydrogenase (ubiquinone) cytochrome b560 subunit: PFL1_00957; succinate dehydrogenase (ubiquinone) membrane anchor subunit: PFL1_06450.
9) Fumarate <=> (S)-Malate. (S)-Malate <=> Fumarate + H2O (R01082, EC 4.2.1.2). Catalysed by fumarate hydratase, class II: PFL1_03339.
10) (S)-Malate <=> Oxaloacetate. (S)-Malate + NAD+ <=> Oxaloacetate + NADH + H+ (R00342, EC 1.1.1.37). Catalysed by malate dehydrogenase: PFL1_02729, PFL1_06301.

[Fatty acid biosynthesis, elongation (module M00083, complete in this genome)]
1) Acetyl-[acyl-carrier protein] + Malonyl-[acyl-carrier protein] <=> Acetoacetyl-[acp]. Acetyl-[acyl-carrier protein] + Malonyl-[acyl-carrier protein] <=> Acetoacetyl-[acp] + CO2 + Acyl-carrier protein (R04355, EC 2.3.1.86). Catalysed by fatty acid synthase subunit alpha, fungi type: fas2 (PFL1_00007), PFL1_04986.
2) Acetoacetyl-[acp] <=> (3R)-3-Hydroxybutanoyl-[acyl-carrier protein]. (3R)-3-Hydroxybutanoyl-[acyl-carrier protein] + NADP+ <=> Acetoacetyl-[acp] + NADPH + H+ (R04533, EC 1.1.1.100, 2.3.1.86). Catalysed by 3-oxoacyl-[acyl-carrier protein] reductase: PFL1_03688; fatty acid synthase subunit alpha, fungi type: fas2, PFL1_04986.
3) (3R)-3-Hydroxybutanoyl-[acyl-carrier protein] <=> But-2-enoyl-[acyl-carrier protein]. Reaction R04428. No gene is listed for this step.
4) But-2-enoyl-[acyl-carrier protein] <=> Butyryl-[acp]. Reaction R04429 or R04430. No gene is listed for this step.
5) Butyryl-[acp] + Malonyl-[acyl-carrier protein] <=> 3-Oxohexanoyl-[acp]. Butyryl-[acp] + Malonyl-[acyl-carrier protein] <=> 3-Oxohexanoyl-[acp] + CO2 + Acyl-carrier protein (R04952, EC 2.3.1.86). Catalysed by fatty acid synthase subunit alpha, fungi type: fas2, PFL1_04986.
6) 3-Oxohexanoyl-[acp] <=> (3R)-3-Hydroxyhexanoyl-[acyl-carrier protein]. (3R)-3-Hydroxyhexanoyl-[acyl-carrier protein] + NADP+ <=> 3-Oxohexanoyl-[acp] + NADPH + H+ (R04953, EC 1.1.1.100, 2.3.1.86). Catalysed by 3-oxoacyl-[acyl-carrier protein] reductase: PFL1_03688; fatty acid synthase subunit alpha, fungi type: fas2, PFL1_04986.
7) (3R)-3-Hydroxyhexanoyl-[acyl-carrier protein] <=> trans-Hex-2-enoyl-[acp]. Reaction R04954. No gene is listed for this step.
8) trans-Hex-2-enoyl-[acp] <=> Hexanoyl-[acp]. Reaction R04955 or R04956. No gene is listed for this step.
9) Hexanoyl-[acp] + Malonyl-[acyl-carrier protein] <=> 3-Oxooctanoyl-[acp]. Hexanoyl-[acp] + Malonyl-[acyl-carrier protein] <=> 3-Oxooctanoyl-[acp] + CO2 + Acyl-carrier protein (R04957, EC 2.3.1.86). Catalysed by fatty acid synthase subunit alpha, fungi type: fas2, PFL1_04986.
10) 3-Oxooctanoyl-[acp] <=> (3R)-3-Hydroxyoctanoyl-[acyl-carrier protein]. (3R)-3-Hydroxyoctanoyl-[acyl-carrier protein] + NADP+ <=> 3-Oxooctanoyl-[acp] + NADPH + H+ (R04536, EC 1.1.1.100, 2.3.1.86). Catalysed by 3-oxoacyl-[acyl-carrier protein] reductase: PFL1_03688; fatty acid synthase subunit alpha, fungi type: fas2, PFL1_04986.
11) (3R)-3-Hydroxyoctanoyl-[acyl-carrier protein] <=> trans-Oct-2-enoyl-[acp]. Reaction R04537. No gene is listed for this step.
12) trans-Oct-2-enoyl-[acp] <=> Octanoyl-[acp]. Reaction R04958 or R04959. No gene is listed for this step.
13) Octanoyl-[acp] + Malonyl-[acyl-carrier protein] <=> 3-Oxodecanoyl-[acp]. Octanoyl-[acp] + Malonyl-[acyl-carrier protein] <=> 3-Oxodecanoyl-[acp] + CO2 + Acyl-carrier protein (R04960, EC 2.3.1.86). Catalysed by fatty acid synthase subunit alpha, fungi type: fas2, PFL1_04986.
14) 3-Oxodecanoyl-[acp] <=> (3R)-3-Hydroxydecanoyl-[acyl-carrier protein]. (3R)-3-Hydroxydecanoyl-[acyl-carrier protein] + NADP+ <=> 3-Oxodecanoyl-[acp] + NADPH (R04534, EC 1.1.1.100, 2.3.1.86). Catalysed by 3-oxoacyl-[acyl-carrier protein] reductase: PFL1_03688; fatty acid synthase subunit alpha, fungi type: fas2, PFL1_04986.
15) (3R)-3-Hydroxydecanoyl-[acyl-carrier protein] <=> trans-Dec-2-enoyl-[acp]. Reaction R04535. No gene is listed for this step.
16) trans-Dec-2-enoyl-[acp] <=> Decanoyl-[acp]. Reaction R04961 or R04962. No gene is listed for this step.
17) Decanoyl-[acp] + Malonyl-[acyl-carrier protein] <=> 3-Oxododecanoyl-[acp]. Decanoyl-[acp] + Malonyl-[acyl-carrier protein] <=> 3-Oxododecanoyl-[acp] + CO2 + Acyl-carrier protein (R04963, EC 2.3.1.86). Catalysed by fatty acid synthase subunit alpha, fungi type: fas2, PFL1_04986.
18) 3-Oxododecanoyl-[acp] <=> (3R)-3-Hydroxydodecanoyl-[acyl-carrier protein]. (3R)-3-Hydroxydodecanoyl-[acyl-carrier protein] + NADP+ <=> 3-Oxododecanoyl-[acp] + NADPH + H+ (R04964, EC 1.1.1.100, 2.3.1.86). Catalysed by 3-oxoacyl-[acyl-carrier protein] reductase: PFL1_03688; fatty acid synthase subunit alpha, fungi type: fas2, PFL1_04986.
19) (3R)-3-Hydroxydodecanoyl-[acyl-carrier protein] <=> trans-Dodec-2-enoyl-[acp]. Reaction R04965. No gene is listed for this step.
20) trans-Dodec-2-enoyl-[acp] <=> Dodecanoyl-[acyl-carrier protein]. Reaction R04724 or R04725. No gene is listed for this step.
21) Dodecanoyl-[acyl-carrier protein] + Malonyl-[acyl-carrier protein] <=> 3-Oxotetradecanoyl-[acp]. Dodecanoyl-[acyl-carrier protein] + Malonyl-[acyl-carrier protein] <=> 3-Oxotetradecanoyl-[acp] + CO2 + Acyl-carrier protein (R04726, EC 2.3.1.86). Catalysed by fatty acid synthase subunit alpha, fungi type: fas2, PFL1_04986.
22) 3-Oxotetradecanoyl-[acp] <=> (3R)-3-Hydroxytetradecanoyl-[acyl-carrier protein]. (3R)-3-Hydroxytetradecanoyl-[acyl-carrier protein] + NADP+ <=> 3-Oxotetradecanoyl-[acp] + NADPH + H+ (R04566, EC 1.1.1.100, 2.3.1.86). Catalysed by 3-oxoacyl-[acyl-carrier protein] reductase: PFL1_03688; fatty acid synthase subunit alpha, fungi type: fas2, PFL1_04986.
23) (3R)-3-Hydroxytetradecanoyl-[acyl-carrier protein] <=> trans-Tetradec-2-enoyl-[acp]. Reaction R04568. No gene is listed for this step.
24) trans-Tetradec-2-enoyl-[acp] <=> Tetradecanoyl-[acp]. Reaction R04966 or R04967. No gene is listed for this step.
25) Tetradecanoyl-[acp] + Malonyl-[acyl-carrier protein] <=> 3-Oxohexadecanoyl-[acp]. Tetradecanoyl-[acp] + Malonyl-[acyl-carrier protein] <=> 3-Oxohexadecanoyl-[acp] + CO2 + Acyl-carrier protein (R04968, EC 2.3.1.86). Catalysed by fatty acid synthase subunit alpha, fungi type: fas2, PFL1_04986.
26) 3-Oxohexadecanoyl-[acp] <=> (3R)-3-Hydroxypalmitoyl-[acyl-carrier protein]. (3R)-3-Hydroxypalmitoyl-[acyl-carrier protein] + NADP+ <=> 3-Oxohexadecanoyl-[acp] + NADPH + H+ (R04543, EC 1.1.1.100, 2.3.1.86). Catalysed by 3-oxoacyl-[acyl-carrier protein] reductase: PFL1_03688; fatty acid synthase subunit alpha, fungi type: fas2, PFL1_04986.
27) (3R)-3-Hydroxypalmitoyl-[acyl-carrier protein] <=> trans-Hexadec-2-enoyl-[acp]. Reaction R04544. No gene is listed for this step.
28) trans-Hexadec-2-enoyl-[acp] <=> Hexadecanoyl-[acp]. Reaction R04969 or R04970. No gene is listed for this step.

[Pentose phosphate pathway (Pentose phosphate cycle) (module M00004, complete in this genome)]
1) beta-D-Glucose 6-phosphate <=> D-Glucono-1,5-lactone 6-phosphate. beta-D-Glucose 6-phosphate + NADP+ <=> D-Glucono-1,5-lactone 6-phosphate + NADPH + H+ (R02736, EC 1.1.1.363, 1.1.1.49). Catalysed by glucose-6-phosphate 1-dehydrogenase: PFL1_02808. Alternatively: beta-D-Glucose 6-phosphate + NAD+ <=> D-Glucono-1,5-lactone 6-phosphate + NADH + H+ (R10907, EC 1.1.1.363). Catalysed by glucose-6-phosphate 1-dehydrogenase: PFL1_02808.
2) D-Glucono-1,5-lactone 6-phosphate <=> 6-Phospho-D-gluconate. D-Glucono-1,5-lactone 6-phosphate + H2O <=> 6-Phospho-D-gluconate (R02035, EC 3.1.1.31). Catalysed by 6-phosphogluconolactonase: PFL1_06418.
3) 6-Phospho-D-gluconate <=> D-Ribulose 5-phosphate. 6-Phospho-D-gluconate + NADP+ <=> D-Ribulose 5-phosphate + CO2 + NADPH + H+ (R01528, EC 1.1.1.44). Catalysed by 6-phosphogluconate dehydrogenase: PFL1_02017. Alternatively: 6-Phospho-D-gluconate + NAD+ <=> D-Ribulose 5-phosphate + CO2 + NADH + H+ (R10221, EC 1.1.1.343). Catalysed by 6-phosphogluconate dehydrogenase: PFL1_02017.
4) D-Ribulose 5-phosphate <=> D-Xylulose 5-phosphate (R01529, EC 5.1.3.1). Catalysed by ribulose-phosphate 3-epimerase: PFL1_04348.
5) From the product of step 3: D-Ribulose 5-phosphate <=> D-Ribose 5-phosphate. D-Ribose 5-phosphate <=> D-Ribulose 5-phosphate (R01056, EC 5.3.1.6). Catalysed by ribose 5-phosphate isomerase A: PFL1_06735; ribose 5-phosphate isomerase B: PFL1_02942.
6) D-Ribose 5-phosphate + D-Xylulose 5-phosphate <=> Sedoheptulose 7-phosphate + D-Glyceraldehyde 3-phosphate. Sedoheptulose 7-phosphate + D-Glyceraldehyde 3-phosphate <=> D-Ribose 5-phosphate + D-Xylulose 5-phosphate (R01641, EC 2.2.1.1). Catalysed by transketolase: PFL1_02831.
7) Sedoheptulose 7-phosphate + D-Glyceraldehyde 3-phosphate <=> D-Erythrose 4-phosphate + D-Fructose 6-phosphate (R08575, EC 2.2.1.2). Catalysed by transaldolase: PFL1_06726.
8) D-Erythrose 4-phosphate + D-Xylulose 5-phosphate <=> D-Fructose 6-phosphate + D-Glyceraldehyde 3-phosphate. D-Fructose 6-phosphate + D-Glyceraldehyde 3-phosphate <=> D-Erythrose 4-phosphate + D-Xylulose 5-phosphate (R01067, EC 2.2.1.1). Catalysed by transketolase: PFL1_02831.
9) D-Fructose 6-phosphate <=> alpha-D-Glucose 6-phosphate. alpha-D-Glucose 6-phosphate <=> D-Fructose 6-phosphate (R13199, EC 5.3.1.9). Catalysed by glucose-6-phosphate isomerase: PFL1_00948.
10) alpha-D-Glucose 6-phosphate <=> beta-D-Glucose 6-phosphate (R02739, EC 5.1.3.15, 5.3.1.9). Catalysed by glucose-6-phosphate 1-epimerase: PFL1_03321; glucose-6-phosphate isomerase: PFL1_00948.

[Valine/isoleucine biosynthesis, pyruvate => valine / 2-oxobutanoate => isoleucine (module M00019, complete in this genome)]
1) Pyruvate <=> (S)-2-Acetolactate. (S)-2-Acetolactate + CO2 <=> 2 Pyruvate (R00226, EC 2.2.1.6). Catalysed by acetolactate synthase I/II/III large subunit: PFL1_05627; acetolactate synthase I/III small subunit: PFL1_01790.
2) (S)-2-Acetolactate <=> 3-Hydroxy-3-methyl-2-oxobutanoic acid (R05071, EC 1.1.1.86). Catalysed by ketol-acid reductoisomerase: PFL1_04367.
3) 3-Hydroxy-3-methyl-2-oxobutanoic acid => (R)-2,3-Dihydroxy-3-methylbutanoate. (R)-2,3-Dihydroxy-3-methylbutanoate + NADP+ <=> 3-Hydroxy-3-methyl-2-oxobutanoic acid + NADPH + H+ (R04440, EC 1.1.1.86). Catalysed by ketol-acid reductoisomerase: PFL1_04367.
  Alternative to steps 2-3: (S)-2-Acetolactate => (R)-2,3-Dihydroxy-3-methylbutanoate. (R)-2,3-Dihydroxy-3-methylbutanoate + NADP+ <=> (S)-2-Acetolactate + NADPH + H+ (R04439, EC 1.1.1.86). Catalysed by ketol-acid reductoisomerase: PFL1_04367.
4) (R)-2,3-Dihydroxy-3-methylbutanoate <=> 3-Methyl-2-oxobutanoic acid. (R)-2,3-Dihydroxy-3-methylbutanoate <=> 3-Methyl-2-oxobutanoic acid + H2O (R04441, EC 4.2.1.9). Catalysed by dihydroxy-acid dehydratase: PFL1_01291, PFL1_04514.
5) 3-Methyl-2-oxobutanoic acid <=> L-Valine. L-Valine + 2-Oxoglutarate <=> 3-Methyl-2-oxobutanoic acid + L-Glutamate (R01214, EC 2.6.1.42). Catalysed by branched-chain amino acid aminotransferase: PFL1_00337, PFL1_04004, PFL1_05171.
6) New starting compound: 2-Oxobutanoate <=> (S)-2-Aceto-2-hydroxybutanoate. Pyruvate + 2-Oxobutanoate <=> (S)-2-Aceto-2-hydroxybutanoate + CO2 (R08648, EC 2.2.1.6). Catalysed by acetolactate synthase I/II/III large subunit: PFL1_05627; acetolactate synthase I/III small subunit: PFL1_01790.
7) (S)-2-Aceto-2-hydroxybutanoate <=> (R)-3-Hydroxy-3-methyl-2-oxopentanoate (R05069, EC 1.1.1.86). Catalysed by ketol-acid reductoisomerase: PFL1_04367.
8) (R)-3-Hydroxy-3-methyl-2-oxopentanoate => (R)-2,3-Dihydroxy-3-methylpentanoate. (R)-2,3-Dihydroxy-3-methylpentanoate + NADP+ <=> (R)-3-Hydroxy-3-methyl-2-oxopentanoate + NADPH + H+ (R05068, EC 1.1.1.86). Catalysed by ketol-acid reductoisomerase: PFL1_04367.
9) (R)-2,3-Dihydroxy-3-methylpentanoate <=> (S)-3-Methyl-2-oxopentanoic acid. (R)-2,3-Dihydroxy-3-methylpentanoate <=> (S)-3-Methyl-2-oxopentanoic acid + H2O (R05070, EC 4.2.1.9). Catalysed by dihydroxy-acid dehydratase: PFL1_01291, PFL1_04514.
10) (S)-3-Methyl-2-oxopentanoic acid <=> L-Isoleucine. L-Isoleucine + 2-Oxoglutarate <=> (S)-3-Methyl-2-oxopentanoic acid + L-Glutamate (R02199, EC 2.6.1.42). Catalysed by branched-chain amino acid aminotransferase: PFL1_00337, PFL1_04004, PFL1_05171.

[Histidine biosynthesis, PRPP => histidine (module M00026, complete in this genome)]
1) 5-Phospho-alpha-D-ribose 1-diphosphate <=> 1-(5-Phospho-D-ribosyl)-ATP. 1-(5-Phospho-D-ribosyl)-ATP + Diphosphate <=> ATP + 5-Phospho-alpha-D-ribose 1-diphosphate (R01071, EC 2.4.2.17). Catalysed by ATP phosphoribosyltransferase: PFL1_06235.
2) 1-(5-Phospho-D-ribosyl)-ATP <=> Phosphoribosyl-AMP. 1-(5-Phospho-D-ribosyl)-ATP + H2O <=> Phosphoribosyl-AMP + Diphosphate (R04035, EC 3.6.1.31). Catalysed by phosphoribosyl-ATP pyrophosphohydrolase / phosphoribosyl-AMP cyclohydrolase / histidinol dehydrogenase: PFL1_00987.
3) Phosphoribosyl-AMP <=> 5-(5-Phospho-D-ribosylaminoformimino)-1-(5-phosphoribosyl)-imidazole-4-carboxamide. Phosphoribosyl-AMP + H2O <=> 5-(5-Phospho-D-ribosylaminoformimino)-1-(5-phosphoribosyl)-imidazole-4-carboxamide (R04037, EC 3.5.4.19). Catalysed by phosphoribosyl-ATP pyrophosphohydrolase / phosphoribosyl-AMP cyclohydrolase / histidinol dehydrogenase: PFL1_00987.
4) 5-(5-Phospho-D-ribosylaminoformimino)-1-(5-phosphoribosyl)-imidazole-4-carboxamide <=> N-(5'-Phospho-D-1'-ribulosylformimino)-5-amino-1-(5''-phospho-D-ribosyl)-4-imidazolecarboxamide (R04640, EC 5.3.1.16). Catalysed by phosphoribosylformimino-5-aminoimidazole carboxamide ribotide isomerase: PFL1_06681.
5) N-(5'-Phospho-D-1'-ribulosylformimino)-5-amino-1-(5''-phospho-D-ribosyl)-4-imidazolecarboxamide <=> D-erythro-1-(Imidazol-4-yl)glycerol 3-phosphate. N-(5'-Phospho-D-1'-ribulosylformimino)-5-amino-1-(5''-phospho-D-ribosyl)-4-imidazolecarboxamide + L-Glutamine <=> D-erythro-1-(Imidazol-4-yl)glycerol 3-phosphate + 1-(5'-Phosphoribosyl)-5-amino-4-imidazolecarboxamide + L-Glutamate (R04558, EC 4.3.2.10). Catalysed by imidazole glycerol-phosphate synthase: PFL1_06439.
6) D-erythro-1-(Imidazol-4-yl)glycerol 3-phosphate <=> 3-(Imidazol-4-yl)-2-oxopropyl phosphate. D-erythro-1-(Imidazol-4-yl)glycerol 3-phosphate <=> 3-(Imidazol-4-yl)-2-oxopropyl phosphate + H2O (R03457, EC 4.2.1.19). Catalysed by imidazoleglycerol-phosphate dehydratase: PFL1_02354.
7) 3-(Imidazol-4-yl)-2-oxopropyl phosphate <=> L-Histidinol phosphate. L-Histidinol phosphate + 2-Oxoglutarate <=> 3-(Imidazol-4-yl)-2-oxopropyl phosphate + L-Glutamate (R03243, EC 2.6.1.9). Catalysed by histidinol-phosphate aminotransferase: PFL1_05759.
8) L-Histidinol phosphate <=> L-Histidinol. L-Histidinol phosphate + H2O <=> L-Histidinol + Orthophosphate (R03013, EC 3.1.3.15). Catalysed by histidinol-phosphatase (PHP family): PFL1_02494.
9) L-Histidinol <=> L-Histidinal. L-Histidinol + NAD+ <=> L-Histidinal + NADH + H+ (R03012, EC 1.1.1.23). Catalysed by phosphoribosyl-ATP pyrophosphohydrolase / phosphoribosyl-AMP cyclohydrolase / histidinol dehydrogenase: PFL1_00987.
10) L-Histidinal <=> L-Histidine. L-Histidinal + H2O + NAD+ <=> L-Histidine + NADH + H+ (R01163, EC 1.1.1.23). Catalysed by phosphoribosyl-ATP pyrophosphohydrolase / phosphoribosyl-AMP cyclohydrolase / histidinol dehydrogenase: PFL1_00987.

[De novo purine biosynthesis, PRPP + glutamine => IMP (module M00048, complete in this genome)]
1) 5-Phospho-alpha-D-ribose 1-diphosphate + L-Glutamine <=> 5-Phosphoribosylamine. 5-Phosphoribosylamine + Diphosphate + L-Glutamate <=> L-Glutamine + 5-Phospho-alpha-D-ribose 1-diphosphate + H2O (R01072, EC 2.4.2.14). Catalysed by amidophosphoribosyltransferase: PFL1_02032.
2) 5-Phosphoribosylamine <=> 5'-Phosphoribosylglycinamide. ATP + 5-Phosphoribosylamine + Glycine <=> ADP + Orthophosphate + 5'-Phosphoribosylglycinamide (R04144, EC 6.3.4.13). Catalysed by phosphoribosylamine--glycine ligase / phosphoribosylformylglycinamidine cyclo-ligase: PFL1_03446.
3) 5'-Phosphoribosylglycinamide <=> 5'-Phosphoribosyl-N-formylglycinamide. 10-Formyltetrahydrofolate + 5'-Phosphoribosylglycinamide <=> Tetrahydrofolate + 5'-Phosphoribosyl-N-formylglycinamide (R04325, EC 2.1.2.2). Catalysed by phosphoribosylglycinamide formyltransferase: PFL1_06133.
4) 5'-Phosphoribosyl-N-formylglycinamide <=> 2-(Formamido)-N1-(5'-phosphoribosyl)acetamidine. ATP + 5'-Phosphoribosyl-N-formylglycinamide + L-Glutamine + H2O <=> ADP + Orthophosphate + 2-(Formamido)-N1-(5'-phosphoribosyl)acetamidine + L-Glutamate (R04463, EC 6.3.5.3). Catalysed by phosphoribosylformylglycinamidine synthase: PFL1_03129.
5) 2-(Formamido)-N1-(5'-phosphoribosyl)acetamidine <=> Aminoimidazole ribotide. ATP + 2-(Formamido)-N1-(5'-phosphoribosyl)acetamidine <=> ADP + Orthophosphate + Aminoimidazole ribotide (R04208, EC 6.3.3.1). Catalysed by phosphoribosylamine--glycine ligase / phosphoribosylformylglycinamidine cyclo-ligase: PFL1_03446.
6) Aminoimidazole ribotide <=> 5-Carboxyamino-1-(5-phospho-D-ribosyl)imidazole. Reaction R07404. No gene is listed for this step.
7) 5-Carboxyamino-1-(5-phospho-D-ribosyl)imidazole <=> 1-(5-Phospho-D-ribosyl)-5-amino-4-imidazolecarboxylate. Reaction R07405. No gene is listed for this step.
